One subsystem of Model Exported from COBRA Toolbox (ZenglerLab/Thauera), a genome-scale metabolic model of an organism or community that the file does not name: 16 reactions and 14 genes.

1. Dihydroneopterin aldolase
   Dihydroneopterin → Glycolaldehyde + 2 Amino 4 hydroxy 6 hydroxymethyl 7 8 dihydropteridine  (unknownCompartment1)
   Genes: TMZ1T_RS05840

2. Dihydropteroate synthase
   4-Aminobenzoate + 2 Amino 4 hydroxy 6 hydroxymethyl 7 8 dihydropteridine → Dihydropteroate + H2O  (unknownCompartment1)
   Genes: TMZ1T_RS08580

3. 2-amino-4-hydroxy-6-hydroxymethyldihydropteridine diphosphokinase
   ATP + 2 Amino 4 hydroxy 6 hydroxymethyl 7 8 dihydropteridine → H+ + AMP + 2 Amino 4 hydroxy 6 hydroxymethyl 7 8 dihydropteridine diphosphate  (unknownCompartment1)
   Genes: TMZ1T_RS13180

4. Dihydropteroate synthase, EC 2.5.1.15
   4-Aminobenzoate + 2 Amino 4 hydroxy 6 hydroxymethyl 7 8 dihydropteridine diphosphate → Diphosphate + Dihydropteroate  (unknownCompartment1)
   Genes: TMZ1T_RS08580

5. Glycolaldehyde dehydrogenase, EC 1.2.1.21
   NAD+ + H2O + Glycolaldehyde → 2 H+ + Glycolate + NADH  (unknownCompartment1)
   Genes: TMZ1T_RS14245 or TMZ1T_RS19580

6. PABB, EC 2.6.1.85
   Chorismate + Ammonium → 4-amino-4-deoxychorismate + H2O  (unknownCompartment1)

7. Dihydroneopterin aldolase
   Dihydroneopterin → Glycolaldehyde + 2 Amino 4 hydroxy 6 hydroxymethyl 7 8 dihydropteridine  (unknownCompartment1)

8. Formyltetrahydrofolate deformylase, EC 3.5.1.10
   10-Formyltetrahydrofolate + H2O → H+ + 5,6,7,8-Tetrahydrofolate + Formate  (unknownCompartment1)
   Genes: TMZ1T_RS02830

9. Glycine Cleavage System, EC 1.4.4.2, 1.8.1.4, 2.1.2.10
   NAD+ + 5,6,7,8-Tetrahydrofolate + Glycine → Ammonium + 5,10-Methylenetetrahydrofolate + NADH + CO2  (unknownCompartment1)
   Genes: TMZ1T_RS12110 or TMZ1T_RS15360 or TMZ1T_RS15425 or (TMZ1T_RS15430 and TMZ1T_RS15435)

10. 5,10-methylenetetrahydrofolate reductase (NADH), EC 1.5.1.20
   2 H+ + 5,10-Methylenetetrahydrofolate + NADH → NAD+ + 5-Methyltetrahydrofolate  (unknownCompartment1)
   Genes: TMZ1T_RS18630

11. Methylenetetrahydrofolate dehydrogenase (NADP), EC 1.5.1.5
   NADP+ + 5,10-Methylenetetrahydrofolate ⇌ 5,10-Methenyltetrahydrofolate + NADPH  (unknownCompartment1)

12. Methenyltetrahydrofolate cyclohydrolase, EC 1.5.1.15, 3.5.4.9
   H2O + 5,10-Methenyltetrahydrofolate ⇌ H+ + 10-Formyltetrahydrofolate  (unknownCompartment1)

13. Tetrahydrofolate aminomethyltransferase, EC 2.1.2.10
   H2O + 5,10-Methenyltetrahydrofolate → H+ + 5-Formyltetrahydrofolate  (unknownCompartment1)
   Genes: TMZ1T_RS15425

14. Aminomethyltransferase, EC 2.1.2.10
   H+ + 5-Formyltetrahydrofolate → H2O + 5,10-Methenyltetrahydrofolate  (unknownCompartment1)
   Genes: TMZ1T_RS03420

15. 5 10 methylenetetrahydrofolatereductase  NADPH, EC 1.5.1.20
   2 H+ + 5,10-Methylenetetrahydrofolate + NADPH → 5-Methyltetrahydrofolate + NADP+  (unknownCompartment1)
   Genes: TMZ1T_RS18630

16. TetrahydrofolateL glutamate gamma ligase ADP forming, EC 6.3.2.17
   ATP + 5,6,7,8-Tetrahydrofolate + L-Glutamate → H+ + ADP + Phosphate + Tetrahydrofolyl Glu 2  (unknownCompartment1)
   Genes: TMZ1T_RS14630

Subsystem: Folate Metabolism